One subsystem of Path2Models BMID000000141205, a genome-scale metabolic model of Sulfolobus islandicus (strain L.S.2.15 / Lassen #1): 15 reactions and 41 genes.
The model assigns no subsystems; reactions are grouped by the KEGG pathway of their KEGG reaction, so a group may be only a fragment of its pathway. Arrows are two-way because the pipeline did not curate directions.

- H(+) + CoA + (3S)-3-hydroxy-3-methylglutaryl-CoA(5-) <=> acetoacetyl-CoA(4-) + H2O + acetyl-CoA(4-) in the intracellular. acetyl-CoA:acetoacetyl-CoA C-acetyltransferase (thioester-hydrolysing, carboxymethyl-forming) (EC 2.3.3.10, 4.1.3.5), encoded by LS215_RS08415.
- CoA + acetoacetyl-CoA(4-) <=> 2 acetyl-CoA(4-) in the intracellular. Acetyl-CoA:acetyl-CoA C-acetyltransferase (EC 2.3.1.16, 2.3.1.9), encoded by LS215_RS00990 or LS215_RS01555 or LS215_RS03870 or LS215_RS04630 or LS215_RS04635 or LS215_RS12990 or LS215_RS14205.
- succinyl-CoA(5-) <=> (R)-methylmalonyl-CoA(5-) in the intracellular. (R)-Methylmalonyl-CoA CoA-carbonylmutase (EC 5.4.99.2), encoded by LS215_RS00370 or LS215_RS01200.
- (R)-methylmalonyl-CoA(5-) <=> (S)-methylmalonyl-CoA(5-) in the intracellular. Methylmalonyl-CoA epimerase (EC 5.1.99.1), encoded by mce.
- H(+) + (S)-methylmalonyl-CoA(5-) + ADP + phosphate <=> ATP + bicarbonate + propionyl-CoA(4-) in the intracellular. Propanoyl-CoA:carbon-dioxide ligase (ADP-forming) (EC 6.4.1.3), encoded by LS215_RS01385 or LS215_RS01390 or LS215_RS01395.
- CoA + NAD(+) + (S)-methylmalonate semialdehyde <=> NADH(2-) + CO(2) + propionyl-CoA(4-) in the intracellular. (S)-Methylmalonate semialdehyde:NAD+ oxidoreductase (CoA-propanoylating) (EC 1.2.1.27), encoded by LS215_RS02030.
- 2 H(+) + (S)-3-methyl-2-oxovalerate + Thiamine diphosphate <=> CO(2) + 2-Methyl-1-hydroxybutyl-TPP in the intracellular. R07603 (EC 1.2.4.4), encoded by LS215_RS03800 or LS215_RS05915 or LS215_RS14515.
- H(+) + [Dihydrolipoyllysine-residue (2-methylpropanoyl)transferase] S-(2-methylbutanoyl)dihydrolipoyllysine + Thiamine diphosphate <=> 2-Methyl-1-hydroxybutyl-TPP + Enzyme N6-(lipoyl)lysine in the intracellular. R07604 (EC 1.2.4.4), encoded by LS215_RS03800 or LS215_RS05915 or LS215_RS14515.
- H(+) + NADH(2-) + Enzyme N6-(lipoyl)lysine <=> dihydrolipoylprotein + NAD(+) in the intracellular. enzyme N6-(dihydrolipoyl)lysine:NAD+ oxidoreductase (EC 1.8.1.4), encoded by LS215_RS03800 or LS215_RS05915 or LS215_RS14515 or LS215_RS13240 or LS215_RS13245 or LS215_RS03780 or LS215_RS03790 or LS215_RS03795 or LS215_RS13470 or LS215_RS13475 or LS215_RS01805 or LS215_RS01810 or LS215_RS01815 or LS215_RS01945 or LS215_RS01950 or LS215_RS01955 or LS215_RS01960 or LS215_RS13590 or LS215_RS13595 or LS215_RS13600 or porB.
- dihydrolipoylprotein + 2-methylbutanoyl-CoA <=> CoA + [Dihydrolipoyllysine-residue (2-methylpropanoyl)transferase] S-(2-methylbutanoyl)dihydrolipoyllysine in the intracellular. (S)-2-methylbutanoyl-CoA:enzyme N6-(dihydrolipoyl)lysine S-(2-methylbutanoyl)transferase (EC 2.3.1.168), encoded by LS215_RS03800 or LS215_RS05915 or LS215_RS14515.
- H2O + NAD(+) + (S)-methylmalonate semialdehyde <=> 2 H(+) + NADH(2-) + methylmalonate(2-) in the intracellular. (S)-Methylmalonate semialdehyde:NAD+ oxidoreductase (EC 1.2.1.3), encoded by aldhT.
- 3-hydroxy-2-isobutyrate + NAD(+) <=> H(+) + NADH(2-) + (S)-methylmalonate semialdehyde in the intracellular. 3-Hydroxy-2-methylpropanoate:NAD+ oxidoreductase (EC 1.1.1.31, 1.1.1.35), encoded by LS215_RS02265 or LS215_RS06595 or MetaCyc_GHOW_471_MONOMER or MetaCyc_GHOW_1380_MONOMER.
- 2-oxoglutarate + L-isoleucine zwitterion <=> (S)-3-methyl-2-oxovalerate + L-glutamate in the intracellular. L-Isoleucine:2-oxoglutarate aminotransferase (EC 2.6.1.42, 2.6.1.67), no gene assigned.
- 3-methyl-2-oxobutanoate + L-glutamate <=> L-valine zwitterion + 2-oxoglutarate in the intracellular. L-Valine:2-oxoglutarate aminotransferase (EC 2.6.1.42, 2.6.1.6), no gene assigned.
- 4-methyl-2-oxopentanoate + L-glutamate <=> L-leucine zwitterion + 2-oxoglutarate in the intracellular. L-Leucine:2-oxoglutarate aminotransferase (EC 2.6.1.42, 2.6.1.6, 2.6.1.67), no gene assigned.

Subsystem: Valine, leucine and isoleucine degradation